No description (dengxiao01/model_contorl), a genome-scale metabolic model of Aliivibrio fischeri ES114: subsystems with one or two reactions
The model file names no subsystems; reactions are grouped by the subsystem or pathway that their identifiers have in BiGG, VMH, KEGG or MetaCyc, so a group may be only a fragment of its pathway.

Glutamate metabolism
- L-glutamine + H2O <=> NH4(+) + L-glutamate in the generic compartment 1. mnxr100030 (EC 1.4.1.13, 1.4.1.14, 1.4.7.1, 2.4.2.14, 3.5.1.2, 3.5.1.38, 4.3.3.6, 6.3.4.2, 6.3.5.2, 6.3.5.4, 6.3.5.5, 6.3.5.7), encoded by glsA;VF_0423 or hisH;VF_1016.
- CO2 + 4-aminobutanoate <=> H(+) + L-glutamate in the generic compartment 1. mnxr95942 (EC 4.1.1.15), encoded by gadA;VF_1064.

Glutamate metabolism;Glutathione metabolism
- H(+) + ADP + L-gamma-glutamyl-L-cysteine + phosphate <=> ATP + L-cysteine + L-glutamate in the generic compartment 1. mnxr100074 (EC 6.3.2.2), encoded by gshA;VF_0543.

Citric Acid Cycle
- NADH + H(+) + oxaloacetate <=> (S)-malate + NAD(+) in the generic compartment 1. mnxr101439 (EC 1.1.1.27, 1.1.1.299, 1.1.1.37, 1.1.1.82), encoded by mdh;VF_0276.

Anaplerotic Reactions
- NADH + CO2 + pyruvate <=> (S)-malate + NAD(+) in the generic compartment 1. mnxr101446 (EC 1.1.1.38, 1.1.1.39, 1.1.1.40), encoded by maeA;VF_1558.
- CO2 + ADP + phosphoenolpyruvate <=> ATP + oxaloacetate in the generic compartment 1. mnxr103099 (EC 4.1.1.49), encoded by pckA;VF_2478.

Methylglyoxal Metabolism
- methylglyoxal + phosphate <=> dihydroxyacetone phosphate in the generic compartment 1. mnxr101551 (EC 4.2.3.3), encoded by mgsA;VF_1621.

Oxidative Phosphorylation
- NADH + NADP(+) <=> NADPH + NAD(+) in the generic compartment 1. mnxr101898 (EC 1.6.1.1, 1.6.1.2, 1.6.1.3), encoded by sthA;VF_2439.

Pyruvate metabolism
- CO2 + pyruvate <=> H(+) + oxaloacetate in the generic compartment 1. mnxr102097 (EC 1.1.1.38, 1.1.1.40, 4.1.1.112, 4.1.1.3, 4.1.1.32, 4.1.2.52, 4.1.3.16, 4.1.3.17, 4.1.3.39, 4.4.1.1), encoded by maeA;VF_1558.
- acetate + ATP <=> acetyl phosphate + ADP in the generic compartment 1. mnxr95269 (EC 2.7.2.1, 2.7.2.15, 2.7.2.2), encoded by ackA1;VF_0837 or ackA2;VF_A0794.

Glycolysis/Gluconeogenesis/Entner-Doudoroff pathway
- (2R)-2-phosphoglycerate <=> (2R)-3-phosphoglycerate in the generic compartment 1. mnxr102547 (EC 5.4.2.1, 5.4.2.11, 5.4.2.12), encoded by gpmI;VF_0202.

Phenylalanine, tyrosine and tryptophan biosynthesis
- 3-phosphoshikimate + phosphoenolpyruvate <=> 5-O-(1-carboxyvinyl)-3-phosphoshikimate + phosphate in the generic compartment 1. mnxr103226 (EC 2.5.1.19), encoded by aroA;VF_1761.

Cysteine Metabolism
- hydrogen sulfide + 3 NADP(+) + 3 H2O <=> 4 H(+) + sulfite + 3 NADPH in the generic compartment 1. mnxr104650 (EC 1.8.1.2, 1.8.2.2), encoded by cysI;VF_0311 or cysJ;VF_0310.

UREA CYCLE
- urea + 2 H(+) + H2O <=> CO2 + 2 NH4(+) in the generic compartment 1. mnxr105153 (EC 3.5.1.5), encoded by ureC;VF_0673 or ureB;VF_0674 or ureA;VF_0675.

Transport
- H(+) [generic compartment 1] + ADP [generic compartment 1] + Zn(2+) [generic compartment 1] + phosphate [generic compartment 1] <=> ATP [generic compartment 1] + Zn(2+) [generic compartment 2] + H2O [generic compartment 1]. mnxr105281c1c2 (EC 3.6.3.5, 7.2.2.20), encoded by znuC1;VF_0829 or znuC2;VF_2367.

Fatty Acid Degradation
- (3S)-3-hydroxybutanoyl-CoA <=> (3R)-3-hydroxybutanoyl-CoA in the generic compartment 1. mnxr108069 (EC 5.1.2.3), encoded by fadB;VF_0025 or fadJ;VF_1810.

Cofactor biosynthesis: Thiamine (B1)
- (S)-S-adenosyl-L-methionine + 5-amino-1-(5-phospho-beta-D-ribosyl)imidazole <=> 5'-deoxyadenosine + 4-amino-2-methyl-5-(phosphooxymethyl)pyrimidine + 3 H(+) + formate + CO + L-methionine in the generic compartment 1. mnxr108194 (EC 4.1.99.17), encoded by thiC;VF_0032.

Lysine biosynthesis
- NADH + (2S,4S)-4-hydroxy-2,3,4,5-tetrahydrodipicolinate + H(+) <=> (S)-2,3,4,5-tetrahydrodipicolinate + NAD(+) + H2O in the generic compartment 1. mnxr108727 (EC 1.17.1.8), encoded by dapB;VF_0471.

Vitamin B6 metabolism
- 3-amino-2-oxopropyl phosphate + 1-deoxy-D-xylulose 5-phosphate <=> H(+) + pyridoxine 5'-phosphate + phosphate + 2 H2O in the generic compartment 1. mnxr109875 (EC 2.6.99.2), encoded by pdxJ;VF_2084.

Pentose phosphate pathway
- beta-D-fructose 6-phosphate + D-erythrose 4-phosphate <=> D-sedoheptulose 7-phosphate + D-glyceraldehyde 3-phosphate in the generic compartment 1. mnxr112107 (EC 2.2.1.2), encoded by tal;VF_A0685.
- 2-deoxy-D-ribose 5-phosphate <=> D-glyceraldehyde 3-phosphate + acetaldehyde in the generic compartment 1. mnxr153401 (EC 4.1.2.4), encoded by deoC;VF_0504.

Amino acid metabolism: Lysine biosynthesis
- (2S,4S)-4-hydroxy-2,3,4,5-tetrahydrodipicolinate + H(+) + H2O <=> pyruvate + L-aspartate 4-semialdehyde in the generic compartment 1. mnxr113514 (EC 4.3.3.7), encoded by dapA;VF_1918.
- (2S,4S)-4-hydroxy-2,3,4,5-tetrahydrodipicolinate + H(+) + NADPH <=> (S)-2,3,4,5-tetrahydrodipicolinate + NADP(+) + H2O in the generic compartment 1. mnxr148597 (EC 1.17.1.8), encoded by dapB;VF_0471.

N6-L-threonylcarbamoyladenosine37-modified tRNA biosynthesis
- diphosphate + L-threonylcarbamoyladenylate + H2O <=> L-threonine + ATP + hydrogencarbonate in the generic compartment 1. mnxr113802 (EC 2.7.7.87), encoded by tsaC;rimN;VF_2536.

guanylyl molybdenum cofactor biosynthesis
- GTP + Mo-molybdopterin + H(+) <=> Mo-molybdopterin guanine dinucleotide + diphosphate in the generic compartment 1. mnxr114873 (EC 2.7.7.77), encoded by mobA;VF_1405.

Pyruvate metabolism/TCA Reactions
- oxaloacetate + phosphate <=> hydrogencarbonate + phosphoenolpyruvate in the generic compartment 1. mnxr116110 (EC 4.1.1.31), encoded by ppc;VF_2308.

molybdenum cofactor biosynthesis
- (8S)-3',8-cyclo-7,8-dihydroguanosine 5'-triphosphate <=> cyclic pyranopterin phosphate + diphosphate in the generic compartment 1. mnxr121181 (EC 4.6.1.17), encoded by moaC;VF_0941.

unsaturated, even numbered fatty acid beta-oxidation
- a 4-saturated (2E)-enoyl-CoA <=> a (3E)-enoyl-CoA in the generic compartment 1. mnxr122057 (EC 5.3.3.8), encoded by fadB;VF_0025.

CDP-diacylglycerol biosynthesis III
- an acyl phosphate + sn-glycerol 3-phosphate <=> a 1-acyl-sn-glycero-3-phosphate + phosphate in the generic compartment 1. mnxr122885 (EC 2.3.1.275), encoded by plsY;VF_2248.

anhydromuropeptides recycling II
- N-acetyl-beta-D-muramate 6-phosphate + H(+) + ADP <=> 1,6-anhydro-N-acetyl-beta-muramate + ATP + H2O in the generic compartment 1. mnxr126222 (EC 2.7.1.170), encoded by anmK;VF_A0492.

5-(carboxymethoxy)uridine biosynthesis
- (S)-S-adenosyl-L-methionine + prephenate <=> carboxy-S-adenosyl-L-methionine + 3-phenylpyruvate + H2O in the generic compartment 1. mnxr129274, encoded by cmoA;VF_0948.

Starch and sucrose metabolism
- ADP-alpha-D-glucose + diphosphate <=> alpha-D-glucose 1-phosphate + H(+) + ATP in the generic compartment 1. mnxr145051 (EC 2.7.7.27), encoded by glgC;VF_A0806.

Calvin-Benson-Bassham cycle
- D-ribulose 5-phosphate <=> aldehydo-D-ribose 5-phosphate in the generic compartment 1. mnxr146354 (EC 5.3.1.6, 5.3.1.9), encoded by rpiA;VF_2105.
- D-xylulose 5-phosphate + aldehydo-D-ribose 5-phosphate <=> D-sedoheptulose 7-phosphate + D-glyceraldehyde 3-phosphate in the generic compartment 1. mnxr152016 (EC 2.2.1.1), encoded by tkt1;VF_0440 or tkt2;VF_A0686.

D-Glutamine and D-glutamate metabolism
- H(+) + ADP + UDP-N-acetyl-alpha-D-muramoyl-L-alanyl-D-glutamate + phosphate <=> D-glutamate + ATP + UDP-N-acetyl-alpha-D-muramoyl-L-alanine in the generic compartment 1. mnxr146663 (EC 6.3.2.9), encoded by murD;VF_2203.

Ubiquinone and other terpenoid-quinone biosynthesis
- 2-succinylbenzoate + H2O <=> (1R,6R)-6-hydroxy-2-succinyl-cyclohexa-2,4-diene-1-carboxylate in the generic compartment 1. mnxr148517 (EC 4.2.1.113), encoded by menC;VF_1667.

ribose phosphorylation
- beta-D-ribofuranose <=> beta-D-ribopyranose in the generic compartment 1. mnxr150194 (EC 5.-.-.-, 5.4.99.-, 5.4.99.62), encoded by rbsD;VF_1444.

Amino sugar and nucleotide sugar metabolism
- N-acetyl-beta-D-muramate 6-phosphate + H2O <=> N-acetyl-alpha-D-glucosamine 6-phosphate + (R)-lactate in the generic compartment 1. mnxr151354 (EC 4.2.1.126), encoded by murQ;VF_1114.

Sulfite metabolism
- thiocyanate + 2 H(+) + sulfite <=> thiosulfate + hydrogen cyanide in the generic compartment 1. mnxr151670 (EC 2.8.1.1), encoded by glpE;VF_2448.

Lipopolysaccharide Biosynthesis / Recycling
- D-arabinose 5-phosphate + phosphoenolpyruvate + H2O <=> 3-deoxy-alpha-D-manno-2-octulosonate-8-phosphate + phosphate in the generic compartment 1. mnxr152039 (EC 2.5.1.55, 4.1.2.16), encoded by kdsA;VF_0772.
- ADP-D-glycero-beta-D-manno-heptose <=> ADP-L-glycero-beta-D-manno-heptose in the generic compartment 1. mnxr192676 (EC 5.1.3.20), encoded by hldD;VF_0152.

Cysteine and methionine metabolism
- S-adenosyl-L-homocysteine + H2O <=> adenine + S-(5-deoxy-beta-D-ribos-5-yl)-L-homocysteine in the generic compartment 1. mnxr152916 (EC 3.2.2.9), encoded by mtnN;VF_2128.

Biomass and maintenance functions
- H(+) + ADP + phosphate <=> ATP + H2O in the generic compartment 1. mnxr153054 (EC 2.3.1.193, 2.7.1.1, 2.7.1.2, 2.7.11.24, 3.1.3.1, 3.1.3.2, 3.1.3.29, 3.4.21.53, 3.6.1.-, 3.6.1.15, 3.6.1.3, 3.6.1.5, 3.6.1.8, 3.6.2.1, 3.6.3.1, 3.6.3.10, 3.6.3.11, 3.6.3.12, 3.6.3.14, 3.6.3.15, 3.6.3.16, 3.6.3.17, 3.6.3.18, 3.6.3.19, 3.6.3.2, 3.6.3.20, 3.6.3.21, 3.6.3.22, 3.6.3.23, 3.6.3.24, 3.6.3.25, 3.6.3.26, 3.6.3.27, 3.6.3.28, 3.6.3.29, 3.6.3.3, 3.6.3.30, 3.6.3.31, 3.6.3.32, 3.6.3.33, 3.6.3.34, 3.6.3.35, 3.6.3.36, 3.6.3.37, 3.6.3.38, 3.6.3.39, 3.6.3.4, 3.6.3.40, 3.6.3.41, 3.6.3.42, 3.6.3.43, 3.6.3.44, 3.6.3.46, 3.6.3.47, 3.6.3.48, 3.6.3.49, 3.6.3.5, 3.6.3.50, 3.6.3.51, 3.6.3.52, 3.6.3.53, 3.6.3.54, 3.6.3.55, 3.6.3.6, 3.6.3.7, 3.6.3.8, 3.6.3.9, 3.6.4.1, 3.6.4.10, 3.6.4.11, 3.6.4.12, 3.6.4.13, 3.6.4.2, 3.6.4.3, 3.6.4.4, 3.6.4.5, 3.6.4.6, 3.6.4.7, 3.6.4.8, 3.6.4.9, 5.6.1.1, 5.6.1.7, 5.6.1.8, 7.1.2.1, 7.1.2.2, 7.6.2.1, 7.6.2.2), encoded by rhlB;VF_0056;VF0055 or ruvA;VF_0951 or ruvB;VF_0952.

Thiamine metabolism
- CO2 + 1-deoxy-D-xylulose 5-phosphate <=> H(+) + pyruvate + D-glyceraldehyde 3-phosphate in the generic compartment 1. mnxr153417 (EC 2.2.1.7), encoded by dxs;VF_0711.

Pantothenate and CoA biosynthesis
- (2S)-2-acetolactate + H(+) + NADPH <=> NADP(+) + (2R)-2,3-dihydroxy-3-methylbutanoate in the generic compartment 1. mnxr173045 (EC 1.1.1.383, 1.1.1.86), encoded by ilvC;VF_2528.

Glycine and Serine Metabolism
- (6R)-5,10-methylene-5,6,7,8-tetrahydrofolate + glycine + H2O <=> (6S)-5,6,7,8-tetrahydrofolate + L-serine in the generic compartment 1. mnxr188117 (EC 2.1.2.1), encoded by glyA;VF_0695.

Riboflavin metabolism
- GTP + 3 H2O <=> 2,5-diamino-6-hydroxy-4-(5-phosphoribosylamino)-pyrimidine + diphosphate + 2 H(+) + formate in the generic compartment 1. mnxr188167 (EC 3.5.4.25), encoded by ribA;VF_1189.

Pyrimidine metabolism
- alpha-D-ribose 1-phosphate + cytosine <=> cytidine + phosphate in the generic compartment 1. mnxr188732 (EC 2.4.2.2), encoded by ppnP;VF_A0554.

Nucleotides
- adenosine 5'-phosphosulfate + diphosphate <=> H(+) + ATP + sulfate in the generic compartment 1. mnxr188820 (EC 2.7.7.4), encoded by cysD;VF_0320 or cysN;VF_0321.
- diphosphate + H(+) + dTMP <=> dTTP + H2O in the generic compartment 1. mnxr97809 (EC 3.6.1.-, 3.6.1.19, 3.6.1.23, 3.6.1.55, 3.6.1.8, 3.6.1.9), encoded by VF_RS01875 [VF_0375].

TCA cycle;CO2 fixation
- succinyl-CoA + ADP + phosphate <=> succinate + ATP + CoA in the generic compartment 1. mnxr188878 (EC 6.2.1.5), encoded by sucC;VF_0825.

Purine catabolism
- ITP + H2O <=> IDP + H(+) + phosphate in the generic compartment 1. mnxr189684 (EC 3.6.1.-, 3.6.1.15, 3.6.1.3, 3.6.1.5, 3.6.1.73), encoded by yjjX [VF_0560].

Murein Recycling
- N-acetyl-D-glucosamine + ATP <=> N-acetyl-alpha-D-glucosamine 6-phosphate + H(+) + ADP in the generic compartment 1. mnxr190109 (EC 2.7.1.59), encoded by nagK;VF_1408.

Cofactor and Prosthetic Group Biosynthesis, Pantothenate and CoA Biosynthesis
- 3'-dephospho-CoA + diphosphate <=> H(+) + (R)-4'-phosphopantetheine + ATP in the generic compartment 1. mnxr190696 (EC 2.7.7.3), encoded by coaD;VF_0132.

5'-deoxyadenosine degradation II
- 5'-deoxyadenosine + H2O <=> 5-deoxy-D-ribose + adenine in the generic compartment 1. mnxr192382 (EC 3.2.2.9), encoded by mtnN;VF_2128.

Galactose metabolism
- alpha-D-galactose 1-phosphate + H(+) + ADP <=> alpha-D-galactose + ATP in the generic compartment 1. mnxr192436 (EC 2.7.1.6), encoded by galK;VF_A0355.

Terpenoid backbone biosynthesis
- (2E,6E)-farnesyl diphosphate + 8 isopentenyl diphosphate <=> di-trans,octa-cis-undecaprenyl diphosphate + 8 diphosphate in the generic compartment 1. mnxr195388 (EC 2.5.1.31), encoded by uppS;VF_1958.

ROS Detoxification
- 2 H2O2 <=> O2 + 2 H2O in the generic compartment 1. mnxr96455 (EC 1.11.1.21, 1.11.1.6, 1.14.18.1), encoded by katA;VF_A0009.

Glycerophospholipid metabolism
- NADH + H(+) + dihydroxyacetone phosphate <=> sn-glycerol 3-phosphate + NAD(+) in the generic compartment 1. mnxr99876 (EC 1.1.1.8, 1.1.1.94, 1.1.5.3), encoded by gpsA;VF_2348.